Nucleotide metabolism - Serratia symbiotica
KEGG pathway ssz01232
Organism: Serratia symbiotica (Prokaryotes > Bacteria > Enterobacteria > Serratia)
Projected from a reference pathway through KEGG orthologs, so not all of it need apply to this organism.
Class: Pathway map

Deoxyribonucleotide biosynthesis, ADP/GDP/CDP/UDP => dATP/dGTP/dCTP/dUTP (module M00053, complete in this genome)
(1) ADP => dADP. dADP + Thioredoxin disulfide + H2O <=> Thioredoxin + ADP (R02017, EC 1.17.4.1). Catalysed by ribonucleoside-diphosphate reductase alpha chain: nrdA (SCc_461); ribonucleoside-diphosphate reductase beta chain: nrdB (SCc_462).
(2) dADP <=> dATP. ATP + dADP <=> ADP + dATP (R01137, EC 2.7.4.6). Catalysed by nucleoside-diphosphate kinase: ndk (SCc_564).
(3) New starting compound: GDP => dGDP. dGDP + Thioredoxin disulfide + H2O <=> GDP + Thioredoxin (R02019, EC 1.17.4.1). Catalysed by ribonucleoside-diphosphate reductase alpha chain: nrdA; ribonucleoside-diphosphate reductase beta chain: nrdB.
(4) dGDP <=> dGTP. ATP + dGDP <=> ADP + dGTP (R01857, EC 2.7.4.6). Catalysed by nucleoside-diphosphate kinase: ndk.
(5) New starting compound: CDP => dCDP. dCDP + Thioredoxin disulfide + H2O <=> Thioredoxin + CDP (R02024, EC 1.17.4.1). Catalysed by ribonucleoside-diphosphate reductase alpha chain: nrdA; ribonucleoside-diphosphate reductase beta chain: nrdB.
(6) dCDP <=> dCTP. ATP + dCDP <=> ADP + dCTP (R02326, EC 2.7.4.6). Catalysed by nucleoside-diphosphate kinase: ndk.
(7) New starting compound: UDP <=> dUDP. dUDP + Thioredoxin disulfide + H2O <=> Thioredoxin + UDP (R02018, EC 1.17.4.1). Catalysed by ribonucleoside-diphosphate reductase alpha chain: nrdA; ribonucleoside-diphosphate reductase beta chain: nrdB.
(8) dUDP <=> dUTP. ATP + dUDP <=> ADP + dUTP (R02331, EC 2.7.4.6). Catalysed by nucleoside-diphosphate kinase: ndk.

Pyrimidine deoxyribonucleotide biosynthesis, UDP => dTTP (module M00938, complete in this genome)
(1) UDP <=> dUDP. Reaction R02018 (nrdA, nrdB), as in step 7 of module M00053.
(2) dUDP <=> dUTP. Reaction R02331 (ndk), as in step 8 of module M00053.
(3) dUTP => dUMP. dUTP + H2O <=> dUMP + Diphosphate (R02100, EC 3.6.1.23). Catalysed by dUTP diphosphatase: dut (SCc_028).
(4) dUMP => dTMP. dUMP + 5,10-Methylenetetrahydrofolate <=> Dihydrofolate + dTMP (R02101, EC 2.1.1.45). Catalysed by thymidylate synthase: thyA (SCc_196).
(5) dTMP => dTDP. ATP + dTMP <=> ADP + dTDP (R02094, EC 2.7.4.9). Catalysed by dTMP kinase: tmk (SCc_439).
(6) dTDP <=> dTTP. ATP + dTDP <=> ADP + dTTP (R02093, EC 2.7.4.6). Catalysed by nucleoside-diphosphate kinase: ndk.

Guanine ribonucleotide biosynthesis, IMP => GDP,GTP (module M00050, complete in this genome)
(1) IMP => Xanthosine 5'-phosphate. IMP + NAD+ + H2O <=> Xanthosine 5'-phosphate + NADH + H+ (R01130, EC 1.1.1.205). Catalysed by IMP dehydrogenase: guaB (SCc_556).
(2) Xanthosine 5'-phosphate => GMP. ATP + Xanthosine 5'-phosphate + Ammonia <=> AMP + Diphosphate + GMP (R01230, EC 6.3.5.2). Catalysed by GMP synthase (glutamine-hydrolysing): guaA (SCc_555). Alternatively: ATP + Xanthosine 5'-phosphate + L-Glutamine + H2O <=> AMP + Diphosphate + GMP + L-Glutamate (R01231, EC 6.3.5.2). Catalysed by GMP synthase (glutamine-hydrolysing): guaA.
(3) GMP <=> GDP. ATP + GMP <=> ADP + GDP (R00332, EC 2.7.4.8). Catalysed by guanylate kinase: gmk (SCc_762).
(4) GDP <=> GTP. ATP + GDP <=> ADP + GTP (R00330, EC 2.7.4.6). Catalysed by nucleoside-diphosphate kinase: ndk.

Pyrimidine ribonucleotide biosynthesis, UMP => UDP/UTP,CDP/CTP (module M00052, complete in this genome)
(1) UMP <=> UDP. ATP + UMP <=> ADP + UDP (R00158, EC 2.7.4.22). Catalysed by uridylate kinase: pyrH (SCc_207).
(2) UDP <=> UTP. ATP + UDP <=> ADP + UTP (R00156, EC 2.7.4.6). Catalysed by nucleoside-diphosphate kinase: ndk.
(3) UTP => CTP. ATP + UTP + Ammonia <=> ADP + Orthophosphate + CTP (R00571, EC 6.3.4.2). Catalysed by CTP synthase: pyrG (SCc_149). Alternatively: ATP + UTP + L-Glutamine + H2O <=> ADP + Orthophosphate + CTP + L-Glutamate (R00573, EC 6.3.4.2). Catalysed by CTP synthase: pyrG.
(4) CTP <=> CDP. ATP + CDP <=> ADP + CTP (R00570, EC 2.7.4.6). Catalysed by nucleoside-diphosphate kinase: ndk.

Adenine ribonucleotide biosynthesis, IMP => ADP,ATP (module M00049, complete in this genome)
(1) IMP => N6-(1,2-Dicarboxyethyl)-AMP. GTP + IMP + L-Aspartate <=> GDP + Orthophosphate + N6-(1,2-Dicarboxyethyl)-AMP (R01135, EC 6.3.4.4). Catalysed by adenylosuccinate synthase: purA (SCc_087).
(2) N6-(1,2-Dicarboxyethyl)-AMP => AMP. N6-(1,2-Dicarboxyethyl)-AMP <=> Fumarate + AMP (R01083, EC 4.3.2.2). Catalysed by adenylosuccinate lyase: purB (SCc_406).
(3) AMP <=> ADP. ATP + AMP <=> 2 ADP (R00127, EC 2.7.4.3). Catalysed by adenylate kinase: adk (SCc_364).
(4) ADP <=> ATP. ATP + NDP <=> ADP + Nucleoside triphosphate (R00331, EC 2.7.4.6). Catalysed by nucleoside-diphosphate kinase: ndk.

Further reactions
  Inosine <=> Hypoxanthine. Inosine + Orthophosphate <=> Hypoxanthine + alpha-D-Ribose 1-phosphate (R01863, EC 2.4.2.1). Catalysed by purine-nucleoside phosphorylase: deoD (SCc_284).
  Guanosine <=> Guanine. Guanosine + Orthophosphate <=> Guanine + alpha-D-Ribose 1-phosphate (R02147, EC 2.4.2.1). Catalysed by purine-nucleoside phosphorylase: deoD.
  Hypoxanthine => IMP. IMP + Diphosphate <=> Hypoxanthine + 5-Phospho-alpha-D-ribose 1-diphosphate (R01132, EC 2.4.2.8). Catalysed by hypoxanthine phosphoribosyltransferase: hpt (SCc_272).
  Deoxyguanosine <=> Guanine. Deoxyguanosine + Orthophosphate <=> Guanine + 2-Deoxy-D-ribose 1-phosphate (R01969, EC 2.4.2.1). Catalysed by purine-nucleoside phosphorylase: deoD.
  Guanine => GMP. GMP + Diphosphate <=> Guanine + 5-Phospho-alpha-D-ribose 1-diphosphate (R01229, EC 2.4.2.8). Catalysed by hypoxanthine phosphoribosyltransferase: hpt.
  dGMP <=> dGDP. ATP + dGMP <=> ADP + dGDP (R02090, EC 2.7.4.8). Catalysed by guanylate kinase: gmk.
  CMP <=> CDP. ATP + CMP <=> ADP + CDP (R00512, EC 2.7.4.25). Catalysed by CMP/dCMP kinase: cmk (SCc_514).
  dUMP => dUDP. ATP + dUMP <=> ADP + dUDP (R02098, EC 2.7.4.9). Catalysed by dTMP kinase: tmk.
  dCMP <=> dCDP. ATP + dCMP <=> ADP + dCDP (R01665, EC 2.7.4.25). Catalysed by CMP/dCMP kinase: cmk.
  dCTP => dUTP. dCTP + H2O <=> dUTP + Ammonia (R02325, EC 3.5.4.13). Catalysed by dCTP deaminase: dcd (SCc_536).
  Adenosine <=> Adenine. Adenosine + Orthophosphate <=> Adenine + alpha-D-Ribose 1-phosphate (R01561, EC 2.4.2.1). Catalysed by purine-nucleoside phosphorylase: deoD.
  Xanthine => Xanthosine 5'-phosphate. Xanthosine 5'-phosphate + Diphosphate <=> Xanthine + 5-Phospho-alpha-D-ribose 1-diphosphate (R02142, EC 2.4.2.8). Catalysed by hypoxanthine phosphoribosyltransferase: hpt.
  Xanthosine <=> Xanthine. Xanthosine + Orthophosphate <=> Xanthine + alpha-D-Ribose 1-phosphate (R02297, EC 2.4.2.1). Catalysed by purine-nucleoside phosphorylase: deoD.
  dIDP <=> dITP. ATP + dIDP <=> ADP + dITP (R03530, EC 2.7.4.6). Catalysed by nucleoside-diphosphate kinase: ndk.
  Deoxyinosine <=> Hypoxanthine. Deoxyinosine + Orthophosphate <=> Hypoxanthine + 2-Deoxy-D-ribose 1-phosphate (R02748, EC 2.4.2.1). Catalysed by purine-nucleoside phosphorylase: deoD.
  IDP <=> ITP. ATP + IDP <=> ADP + ITP (R00722, EC 2.7.4.6). Catalysed by nucleoside-diphosphate kinase: ndk.
  dAMP <=> dADP. ATP + dAMP <=> ADP + dADP (R01547, EC 2.7.4.3). Catalysed by adenylate kinase: adk.
  Deoxyadenosine <=> Adenine. Deoxyadenosine + Orthophosphate <=> Adenine + 2-Deoxy-D-ribose 1-phosphate (R02557, EC 2.4.2.1). Catalysed by purine-nucleoside phosphorylase: deoD.

Modules complete in this genome
  Adenine ribonucleotide biosynthesis, IMP => ADP,ATP (M00049)
  Guanine ribonucleotide biosynthesis, IMP => GDP,GTP (M00050)
  Pyrimidine ribonucleotide biosynthesis, UMP => UDP/UTP,CDP/CTP (M00052)
  Deoxyribonucleotide biosynthesis, ADP/GDP/CDP/UDP => dATP/dGTP/dCTP/dUTP (M00053)
  Pyrimidine deoxyribonucleotide biosynthesis, UDP => dTTP (M00938)
